One subsystem of Path2Models BMID000000142022, a genome-scale metabolic model of Methylacidiphilum infernorum (isolate V4): 13 reactions and 8 genes.
The model assigns no subsystems; reactions are grouped by the KEGG pathway of their KEGG reaction, so a group may be only a fragment of its pathway. Arrows are two-way because the pipeline did not curate directions.

reaction | equation | compartment | EC | gene rule | PMID
4-hydroxy-3-polyprenylbenzoate carboxy-lyase | H(+) + 4-Hydroxy-3-polyprenylbenzoate <-> CO(2) + 2-Polyprenylphenol | intracellular | 4.1.1.- | Minf_0480 or Minf_1918 | -
3-octaprenyl-4-hydroxybenzoate carboxy-lyase | H(+) + 4-hydroxy-3-octaprenylbenzoate <-> CO(2) + 2-octaprenylphenol | intracellular | 4.1.1.- | Minf_0480 or Minf_1918 or MetaCyc_GJEI_488_MONOMER or MetaCyc_GJEI_1956_MONOMER | -
R04987 | 3-(all-trans-octaprenyl)benzene-1,2-diol + H2O + NADP(+) <-> H(+) + 2-octaprenylphenol + dioxygen + NADPH | intracellular | 1.14.13.- | - | -
R06859 | H(+) + Phylloquinone + S-adenosyl-L-homocysteine <-> S-adenosyl-L-methionine + demethylphylloquinone | intracellular | 2.1.1.163 | Minf_1128 | -
S-adenosyl-L-methione:demethylmenaquinone methyltransferase | H(+) + S-adenosyl-L-homocysteine + Menaquinone <-> S-adenosyl-L-methionine + 2-Demethylmenaquinone | intracellular | 2.1.1.163 | Minf_1128 | -
R08774 | S-adenosyl-L-homocysteine + 2-Polyprenyl-3-methyl-6-methoxy-1,4-benzoquinone <-> S-adenosyl-L-methionine + 2-Polyprenyl-6-methoxy-1,4-benzoquinone | intracellular | 2.1.1.201 | Minf_1128 | -
methyltransferase | H(+) + S-adenosyl-L-homocysteine + 2-Octaprenyl-3-methyl-6-methoxy-1,4-benzoquinone <-> S-adenosyl-L-methionine + 6-methoxy-2-octaprenyl-1,4-benzoquinone | intracellular | 2.1.1.163, 2.1.1.201 | Minf_1128 | -
S-adenosyl-L-methionine:3-(all-trans-octaprenyl)benzene-1,2-diol 2-O-methyltransferase | H(+) + 2-methoxy-6-(all-trans-octaprenyl)phenol + S-adenosyl-L-homocysteine <-> S-adenosyl-L-methionine + 3-(all-trans-octaprenyl)benzene-1,2-diol | intracellular | 2.1.1.222, 2.1.1.64 | - | -
L-tyrosine:2-oxoglutarate aminotransferase | 2-oxoglutarate + L-tyrosine zwitterion <-> 3-(4-hydroxyphenyl)pyruvate + L-glutamate | intracellular | 2.6.1.1, 2.6.1.5, 2.6.1.57, 2.6.1.9 | Minf_1369 or Minf_0206 | -
Polyisopentenylpyrolinate:4-hydroxybenzoate nonaprenyltransferase | H(+) + diphosphate(3-) + 4-Hydroxy-3-polyprenylbenzoate <-> 4-hydroxybenzoate + all-trans-Polyprenyl diphosphate | intracellular | 2.5.1.-, 2.5.1.39 | Minf_1917 | -
all-trans-octaprenyl-diphosphate:4-hydroxybenzoate 3-octaprenyltransferase | 4-hydroxybenzoate + all-trans-Octaprenyl diphosphate <-> diphosphate(3-) + 4-hydroxy-3-octaprenylbenzoate | intracellular | 2.5.1.-, 2.5.1.39 | Minf_1917 | -
solanesyl-diphosphate:4-hydroxybenzoate nonaprenyltransferase | H(+) + diphosphate(3-) + nonaprenyl-4-hydroxybenzoate <-> 4-hydroxybenzoate + Solanesyl diphosphate | intracellular | 2.5.1.39 | - | -
R05616 | all-trans-Hexaprenyl diphosphate + 4-hydroxybenzoate <-> diphosphate(3-) + 3-hexaprenyl-4-hydroxybenzoate | intracellular | 2.5.1.-, 2.5.1.39 | - | -

Genes: Minf_0480, Minf_1918, MetaCyc_GJEI_488_MONOMER, MetaCyc_GJEI_1956_MONOMER, Minf_1917, Minf_1128, Minf_1369, Minf_0206

Subsystem: Ubiquinone and other terpenoid-quinone biosynthesis